Pathway: Sulfur cycle - Ruminococcus gauvreauii
KEGG pathway rgv01320
Organism: Ruminococcus gauvreauii (Prokaryotes > Bacteria > Clostridia > Ruminococcus)
Derived from the reference map by orthology, which does not show that the pathway is active here.
Class: Pathway map

Sulfur is one of the six most common chemical elements CHNOPS that constitute living organisms. This map shows a biogeochemical cycle of sulfur compounds and how different microorganisms are responsible for chemical transformations under different environments including atmospheric, hydrospheric and lithospheric environments. Details of chemical reactions and responsible enzymes are shown in map00920 for Sulfur metabolism. Here chemical transformations are represented by KEGG modules, including sulfur reduction from elemental sulfur to hydrogen sulfide by sulfur-reducing bacteria and archaea, sulfide oxidation from hydrogen sulfide to elemental sulfur by sulfur-oxidizing phototrophs, sulfur oxidataion from thiosulfate to sulfate by sulfur-oxidizing chemotrophs, dissimilatory sulfate reduction by sulfate-reducing bacteria and archaea, and assimilatory sulfate reduction by both prokaryotes and eukaryotes excluding animals.

Reactions
- Hydrogen sulfide => L-Cysteine. O-Acetyl-L-serine + Hydrogen sulfide <=> L-Cysteine + Acetate (R00897, EC 2.5.1.47). Catalysed by cysteine synthase: cysK (NQ502_04915), cysK (NQ502_15290).

Modules complete in this genome
- Cysteine biosynthesis, serine => cysteine (M00021)
